Path2Models BMID000000141752: Reactions with no subsystem (part 5 of 5)
Organism: Propionibacterium acnes TypeIA2 P.acn17
674 reactions and 370 genes.

524. MNXR63596_i, EC 1.8.4.11
   thioredoxin + a protein-L-methionine-(S)-S-oxide <=> thioredoxin disulfide + H2O + L-methionine zwitterion  (intracellular)
   Genes: MetaCyc_GJTL_550_MONOMER

525. MNXR64198_i
   thioredoxin <=> thioredoxin disulfide + 2 e(-)  (intracellular)

526. MNXR63856_i
   sn-glycerol 1-phosphate(2-) + a diacylglycerol prolipoprotein <=> a prolipoprotein + sn-glycerol 3-phosphate(2-)  (intracellular)
   Genes: MetaCyc_GJTL_1112_MONOMER

527. MNXR61799_i, EC 3.4.23.36
   a prolipoprotein + H2O <=> a cleaved lipoprotein signal peptide + lipoprotein  (intracellular)
   Genes: MetaCyc_GJTL_760_MONOMER

528. MNXR55516_i, EC 1.1.5.3, 1.1.99.5
   Ubiquinone-8 + sn-glycerol 3-phosphate(2-) <=> ubiquinol-8 + glycerone phosphate  (intracellular)
   Genes: MetaCyc_GJTL_2191_MONOMER or MetaCyc_GJTL_2192_MONOMER or MetaCyc_GJTL_2193_MONOMER

529. MNXR49865_i, EC 1.1.5.3
   glycerone phosphate + an electron-transfer-related quinol <=> an electron-transfer-related quinone + sn-glycerol 3-phosphate(2-)  (intracellular)
   Genes: MetaCyc_GJTL_2191_MONOMER or MetaCyc_GJTL_2192_MONOMER or MetaCyc_GJTL_2193_MONOMER

530. MNXR49244_i, EC 1.1.5.-
   pyruvate + an electron-transfer-related quinol <=> an electron-transfer-related quinone + (R)-lactate  (intracellular)
   Genes: MetaCyc_GJTL_525_MONOMER or MetaCyc_GJTL_526_MONOMER or MetaCyc_GJTL_527_MONOMER

531. MNXR61446_i, EC 1.1.2.5
   2 H(+) + 2 a reduced cytochrome c-553 + pyruvate <=> 2 an oxidized cytochrome c-553 + (R)-lactate  (intracellular)
   Genes: MetaCyc_GJTL_525_MONOMER or MetaCyc_GJTL_526_MONOMER or MetaCyc_GJTL_527_MONOMER

532. MNXR22275_i, EC 1.7.9.-
   H2O + 2 an oxidized pseudoazurin + dinitrogen oxide <=> 2 H(+) + a reduced pseudoazurin + 2 nitric oxide  (intracellular)
   Genes: MetaCyc_GJTL_1929_MONOMER

533. MNXR22557_i
   pyruvate + hydroxylamine <=> H2O + pyruvate oxime  (intracellular)

534. MNXR62049_i, EC 1.9.6.1
   nitrite + ferricytochrome <=> nitrate + ferrocytochrome  (intracellular)
   Genes: MetaCyc_GJTL_493_MONOMER or MetaCyc_GJTL_495_MONOMER or MetaCyc_GJTL_496_MONOMER

535. MNXR22505_i, EC 4.3.2.1
   L-canavanine + fumarate(2-) <=> canavaninosuccinate  (intracellular)
   Genes: MetaCyc_GJTL_1328_MONOMER

536. MNXR37177_i, EC 1.1.5.4
   a quinone + (S)-malate <=> a quinol + oxaloacetate  (intracellular)
   Genes: MetaCyc_GJTL_302_MONOMER or MetaCyc_GJTL_869_MONOMER or MetaCyc_GJTL_1700_MONOMER

537. MNXR57496_i, EC 1.11.1.11
   H(+) + ascorbate + L-dehydroascorbate <=> 2 Ascorbate radical  (intracellular)

538. MNXR56782_i, EC 1.11.1.11
   2 H2O + 2 Ascorbate radical <=> 2 H(+) + 2 ascorbate + hydrogen peroxide  (intracellular)

539. MNXR22154_i, EC 1.11.1.11
   H(+) + 2 ascorbate + hydrogen peroxide <=> ascorbate + 2 H2O + L-dehydroascorbate  (intracellular)

540. MNXR22392_i
   H(+) + H2O + L-dehydroascorbate <=> dehydroascorbate (bicyclic form)  (intracellular)

541. MNXR22391_i
   H(+) + 2,3-diketogulonate <=> dehydroascorbate (bicyclic form)  (intracellular)

542. MNXR22397_i
   3 H(+) + cyclic-2,3-O-oxalyl-L-threonate <=> dehydroascorbate (bicyclic form)  (intracellular)

543. MNXR22393_i
   3 H(+) + L-threonate + oxalate(2-) <=> hydrogen peroxide + dehydroascorbate (bicyclic form)  (intracellular)

544. R07465
   2-iminoacetate + C15815 + L-tyrosine zwitterion <=> 4-methyl-5-(2-phosphonatooxyethyl)thiazole(2-)  (intracellular)
   Genes: TIA2EST22_02590

545. R07464
   4-methyl-5-(2-phosphonatooxyethyl)thiazole(2-) <=> C15815 + 1-deoxy-D-xylulose 5-phosphate(2-) + L-tyrosine zwitterion  (intracellular)
   Genes: TIA2EST22_02590

546. MNXR22800_i
   2 a biotinylated [BCCP monomer] <=> a biotinylated [BCCP dimer]  (intracellular)

547. MNXR21031_i
   (5-hydroxyindol-3-yl)acetaldehyde + L-cysteine zwitterion <=> 5-hydroxyindole thiazolidine carboxylate + H2O  (intracellular)

548. 3-isopropylmalate dehydratase, EC 4.2.1.33
   (2S)-2-isopropylmalate(2-) <=> (2R,3S)-3-isopropylmalate(2-)  (intracellular)
   Genes: TIA2EST22_06800 or TIA2EST22_06805 or TIA2EST22_06795 or MetaCyc_GJTL_1345_MONOMER or MetaCyc_GJTL_1346_MONOMER or MetaCyc_GJTL_1347_MONOMER

549. MNXR63993_i, EC 2.3.1.-
   octaketide <=> a (1'-hydroxy-3',5'-dioxo-2'-(3''-oxobutanoyl)cyclohexyl)-3,5-dioxohexanethioate-[PKS-acp]  (intracellular)

550. RXN-14026
   CMP + H2O <=> cytidine + phosphate  (intracellular)

551. MNXR61712_i, EC 3.2.1.52
   an N-acetyl-β-D-hexosaminide + H2O <=> an N-acetyl-β-D-hexosamine + A  (intracellular)
   Genes: MetaCyc_GJTL_1606_MONOMER

552. MNXR62415_i, EC 3.2.1.52
   H2O + an N-acetyl-D-galactosalaminyl-[glycoprotein] <=> Polysaccharide + N-acetyl-beta-D-galactosamine  (intracellular)
   Genes: MetaCyc_GJTL_1606_MONOMER

553. MNXR2316_i, EC 6.3.3.2
   (6R)-5,10-methenyltetrahydrofolate + ADP + phosphate <=> (6S)-5-formyltetrahydrofolate(2-) + ATP  (intracellular)
   Genes: MetaCyc_GJTL_478_MONOMER

554. MNXR62102_i, EC 2.5.1.17
   ATP + cob(I)yrinate a,c-diamide <=> adenosylcob(III)yrinate a,c-diamide + triphosphate(4-)  (intracellular)
   Genes: MetaCyc_GJTL_1216_MONOMER

555. MNXR11325_i, EC 2.7.8.26
   H(+) + GMP(3-) + adenosylcobalamin 5'-phosphate <=> adenosylcobinamide-GDP + alpha-ribazole 5'-phosphate(2-)  (intracellular)
   Genes: MetaCyc_GJTL_422_MONOMER

556. MNXR61892_i, EC 3.2.1.108, 3.2.1.23
   H2O + alpha-lactose <=> beta-D-glucose + beta-D-galactose  (intracellular)
   Genes: MetaCyc_GJTL_1775_MONOMER

557. 3-Ketolactose galactohydrolase, EC 3.2.1.23
   H2O + 3'-ketolactose <=> beta-D-glucose + 3-keto-beta-D-galactose  (intracellular)
   Genes: MetaCyc_GJTL_1775_MONOMER

558. MNXR20122_i, EC 2.4.1.64
   beta-D-glucose + beta-D-glucose 1-phosphate(2-) <=> alpha,alpha-trehalose + phosphate  (intracellular)
   Genes: MetaCyc_GJTL_1087_MONOMER

559. MNXR63785_i
   H(+) + UDP + alpha,alpha-trehalose <=> D-glucopyranose + UDP-D-glucose(2-)  (intracellular)
   Genes: MetaCyc_GJTL_1092_MONOMER

560. MNXR62565_i, EC 3.2.1.-
   starch + H2O <=> D-glucopyranose + linear maltodextrin + beta-maltose  (intracellular)
   Genes: MetaCyc_GJTL_586_MONOMER or MetaCyc_GJTL_879_MONOMER

561. MNXR63227_i, EC 3.2.1.68
   H2O + glycogen <=> linear maltodextrin  (intracellular)
   Genes: MetaCyc_GJTL_1094_MONOMER

562. MNXR61837_i, EC 5.4.99.15
   linear maltodextrin <=> a maltooligosyl-trehalose  (intracellular)

563. MNXR61690_i, EC 3.2.1.141
   alpha,alpha-trehalose + linear maltodextrin <=> a maltooligosyl-trehalose  (intracellular)
   Genes: MetaCyc_GJTL_586_MONOMER or MetaCyc_GJTL_879_MONOMER

564. 1,4-alpha-D-Glucan:orthophosphate alpha-D-glucosyltransferase, EC 2.4.1.1
   linear maltodextrin + phosphate <=> linear maltodextrin + alpha-D-glucose 1-phosphate(2-)  (intracellular)
   Genes: MetaCyc_GJTL_77_MONOMER

565. MNXR62566_i, EC 2.4.1.25
   linear maltodextrin + alpha-D-glucose <=> linear maltodextrin + beta-maltose  (intracellular)
   Genes: MetaCyc_GJTL_1644_MONOMER

566. MNXR39720_i, EC 3.2.1.20
   H2O + alpha-maltotriose <=> beta-maltose + alpha-D-glucose  (intracellular)
   Genes: MetaCyc_GJTL_1587_MONOMER

567. MNXR36980_i, EC 5.4.99.16
   alpha,alpha-trehalose <=> beta-maltose  (intracellular)
   Genes: MetaCyc_GJTL_1092_MONOMER

568. MNXR61672_i, EC 3.2.1.1
   starch + H2O <=> glucose + beta-maltose  (intracellular)
   Genes: MetaCyc_GJTL_586_MONOMER or MetaCyc_GJTL_879_MONOMER

569. MNXR39733_i
   beta-D-glucose + alpha-maltoheptaose <=> alpha-maltohexaose + beta-maltose  (intracellular)
   Genes: MetaCyc_GJTL_1644_MONOMER

570. MNXR39730_i, EC 2.4.1.25
   beta-D-glucose + alpha-maltotetraose <=> alpha-maltotriose + beta-maltose  (intracellular)
   Genes: MetaCyc_GJTL_1644_MONOMER

571. MNXR39737_i, EC 2.4.1.1
   alpha-maltotriose + alpha-D-glucose 1-phosphate(2-) <=> alpha-maltotetraose + phosphate  (intracellular)
   Genes: MetaCyc_GJTL_77_MONOMER

572. MNXR63884_i, EC 3.2.1.33
   H2O + limit dextrin <=> alpha-maltotetraose + a debranched limit dextrin  (intracellular)
   Genes: MetaCyc_GJTL_1094_MONOMER

573. MNXR19762_i, EC 3.2.1.33
   beta-D-glucose + a debranched limit dextrin <=> a limit dextrin with short branches + H2O  (intracellular)

574. MNXR63669_i, EC 2.4.1.25
   limit dextrin <=> a limit dextrin with short branches  (intracellular)
   Genes: MetaCyc_GJTL_1644_MONOMER

575. MNXR37839_i, EC 2.4.1.1
   alpha-D-glucose 1-phosphate(2-) <=> a debranched limit dextrin + phosphate  (intracellular)
   Genes: MetaCyc_GJTL_77_MONOMER

576. MNXR37145_i, EC 2.4.1.1
   alpha-maltotetraose + alpha-D-glucose 1-phosphate(2-) <=> glycogen + phosphate  (intracellular)
   Genes: MetaCyc_GJTL_77_MONOMER

577. MNXR61973_i, EC 2.4.1.1
   limit dextrin + alpha-D-glucose 1-phosphate(2-) <=> glycogen + phosphate  (intracellular)
   Genes: MetaCyc_GJTL_77_MONOMER

578. MNXR61970_i, EC 2.4.1.18
   alpha-D-glucose <=> glycogen  (intracellular)
   Genes: MetaCyc_GJTL_1090_MONOMER

579. MNXR62592_i, EC 2.4.1.25
   alpha-maltotriose + glucan <=> D-glucopyranose + glucan  (intracellular)
   Genes: MetaCyc_GJTL_1644_MONOMER

580. MNXR61734_i, EC 3.2.1.1, 3.2.1.98
   H2O + alpha-D-glucose <=> alpha-maltohexaose + alpha-D-glucose  (intracellular)
   Genes: MetaCyc_GJTL_586_MONOMER or MetaCyc_GJTL_879_MONOMER

581. MNXR14493_i, EC 3.2.1.107, 3.2.1.20, 3.2.1.22, 3.2.1.48, 3.2.1.84
   H2O + alpha-maltose <=> 2 alpha-D-glucose  (intracellular)
   Genes: MetaCyc_GJTL_1587_MONOMER

582. MNXR62020_i, EC 3.2.1.20
   H2O + alpha-D-glucose <=> alpha-D-glucose + alpha-D-glucose  (intracellular)
   Genes: MetaCyc_GJTL_1587_MONOMER

583. alpha,alpha-trehalose:phosphate alpha-D-glucosyltransferase, EC 2.4.1.231
   alpha,alpha-trehalose + phosphate <=> alpha-D-glucose 1-phosphate(2-) + alpha-D-glucose  (intracellular)
   Genes: MetaCyc_GJTL_1087_MONOMER or MetaCyc_GJTL_1092_MONOMER

584. MNXR14470_i, EC 3.2.1.-, 3.2.1.20, 3.2.1.3
   H2O + nigerose <=> 2 alpha-D-glucose  (intracellular)
   Genes: MetaCyc_GJTL_1009_MONOMER

585. MNXR63885_i, EC 2.4.1.1
   phosphate + alpha-D-glucose <=> alpha-D-glucose 1-phosphate(2-) + alpha-D-glucose  (intracellular)
   Genes: MetaCyc_GJTL_77_MONOMER

586. MNXR61869_i, EC 3.2.1.1
   H2O + alpha-D-glucose <=> alpha-maltopentaose + alpha-D-glucose  (intracellular)
   Genes: MetaCyc_GJTL_586_MONOMER or MetaCyc_GJTL_879_MONOMER

587. MNXR61972_i, EC 2.4.1.21
   ADP + alpha-D-glucose <=> ADP-D-glucose + alpha-D-glucose  (intracellular)
   Genes: MetaCyc_GJTL_633_MONOMER

588. MNXR22483_i, EC 2.4.1.25
   a long-linear glucan + alpha-D-glucose <=> a short glucan  (intracellular)
   Genes: MetaCyc_GJTL_1644_MONOMER

589. MNXR22480_i, EC 3.2.1.1
   H2O + a long-linear glucan <=> a short glucan  (intracellular)
   Genes: MetaCyc_GJTL_586_MONOMER or MetaCyc_GJTL_879_MONOMER

590. MNXR37313_i
   beta-D-glucose 1-phosphate(2-) <=> alpha-D-glucose 1-phosphate(2-)  (intracellular)

591. MNXR37560_i, EC 2.4.1.1
   a linear malto-oligosaccharide + phosphate <=> a linear malto-oligosaccharide + alpha-D-glucose 1-phosphate(2-)  (intracellular)
   Genes: MetaCyc_GJTL_77_MONOMER

592. MNXR37629_i, EC 2.4.1.1
   a long-linear glucan + phosphate <=> a long-linear glucan + alpha-D-glucose 1-phosphate(2-)  (intracellular)
   Genes: MetaCyc_GJTL_77_MONOMER

593. MNXR63367_i, EC 2.4.1.11
   a glucosylated glycogenin + UDP <=> a glucosylated glycogenin + UDP-D-glucose(2-)  (intracellular)
   Genes: MetaCyc_GJTL_633_MONOMER

594. MNXR22116_i, EC 3.2.1.23
   H2O + XXLG xyloglucan oligosaccharide <=> beta-D-galactose + XXXG xyloglucan oligosaccharide  (intracellular)
   Genes: MetaCyc_GJTL_1775_MONOMER

595. MNXR22117_i, EC 3.2.1.23
   H2O + XLXG xyloglucan oligosaccharide <=> beta-D-galactose + XXXG xyloglucan oligosaccharide  (intracellular)
   Genes: MetaCyc_GJTL_1775_MONOMER

596. MNXR22118_i, EC 3.2.1.23
   2 H2O + XLLG xyloglucan oligosaccharide <=> 2 beta-D-galactose + XXXG xyloglucan oligosaccharide  (intracellular)
   Genes: MetaCyc_GJTL_1775_MONOMER

597. MNXR61701_i, EC 3.2.1.23
   H2O + a beta-D-galactoside <=> beta-D-galactose + a non galactosylated galactose acceptor  (intracellular)
   Genes: MetaCyc_GJTL_1775_MONOMER

598. MNXR8754_i, EC 5.1.3.3, 5.1.3.-
   beta-D-galactose <=> alpha-D-galactose  (intracellular)
   Genes: MetaCyc_GJTL_991_MONOMER or MetaCyc_GJTL_2000_MONOMER

599. MNXR20373_i, EC 2.7.1.6
   H(+) + alpha-D-galactose 1-phosphate(2-) + ADP <=> ATP + alpha-D-galactose  (intracellular)
   Genes: MetaCyc_GJTL_2131_MONOMER or MetaCyc_GJTL_2231_MONOMER

600. MNXR49336_i, EC 5.2.1.8
   peptidylproline (ω = 180) <=> peptidylproline (ω = 0)  (intracellular)
   Genes: MetaCyc_GJTL_712_MONOMER or MetaCyc_GJTL_1079_MONOMER or MetaCyc_GJTL_1370_MONOMER or MetaCyc_GJTL_2098_MONOMER

601. MNXR63914_i, EC 3.2.1.-
   alpha-lactose <=> beta-(1->6)-galactobiose  (intracellular)
   Genes: MetaCyc_GJTL_1775_MONOMER

602. MNXR48354_i, EC 5.4.99.12
   a tRNA pseudouridine38-40 <=> a tRNA uridine38-40  (intracellular)
   Genes: MetaCyc_GJTL_1473_MONOMER or MetaCyc_GJTL_1766_MONOMER

603. cutin hydrolase, EC 3.1.1.74
   H2O + cutins <=> a cutin monomer  (intracellular)
   Genes: MetaCyc_GJTL_2072_MONOMER

604. MNXR24139_i, EC 3.2.2.23
   an AP(apurinic or apyrimidinic) site created by glycosylic bond cleavage <=> a damaged DNA (purine or pyrimidine)  (intracellular)
   Genes: MetaCyc_GJTL_1578_MONOMER

605. MNXR61981_i, EC 4.2.2.1
   hyaluronate <=> 4-deoxy-beta-D-gluc-4-enuronosyl-(1->3)-N-acetyl-D-galactosamine  (intracellular)
   Genes: MetaCyc_GJTL_361_MONOMER

606. MNXR19655_i, EC 3.1.22.4
   DNA combined with exogenous DNA to form a recombinational junction <=> resolution of recombinational junction formation of two intact strands  (intracellular)
   Genes: MetaCyc_GJTL_1136_MONOMER

607. MNXR9339_i, EC 3.1.3.73
   H2O + adenosylcobalamin 5'-phosphate <=> adenosylcobalamin + phosphate  (intracellular)

608. beta-Lactamhydrolase, EC 3.5.2.6
   beta-lactam + H2O <=> a substituted β-amino acid  (intracellular)
   Genes: MetaCyc_GJTL_1116_MONOMER

609. MNXR62124_i
   (S)-4,5-dihydroxypentane-2,3-dione <=> (2R,4S)-2-methyl-2,4-dihydroxydihydrofuran-3-one  (intracellular)

610. MNXR62125_i
   H2O + (2R,4S)-2-methyl-2,4-dihydroxydihydrofuran-3-one <=> (2R,4S)-2-methyltetrahydrofuran-2,3,3,4-tetrol  (intracellular)

611. MNXR61838_i, EC 5.99.1.3
   ATP + double-stranded DNA <=> a negatively supercoiled DNA + ADP + phosphate  (intracellular)
   Genes: MetaCyc_GJTL_9_MONOMER or MetaCyc_GJTL_10_MONOMER or MetaCyc_GJTL_348_MONOMER or MetaCyc_GJTL_1244_MONOMER or MetaCyc_GJTL_1319_MONOMER or MetaCyc_GJTL_2041_MONOMER

612. MNXR20040_i, EC 5.99.1.2
   a negatively supercoiled DNA <=> a relaxed DNA  (intracellular)
   Genes: MetaCyc_GJTL_236_MONOMER or MetaCyc_GJTL_1019_MONOMER or MetaCyc_GJTL_1022_MONOMER

613. MNXR63919_i
   3-trans,5-cis-tetradecadienoyl-CoA <=> 2-trans,5-cis-tetradecadienoyl-CoA  (intracellular)

614. MNXR24269_i
   H2O + 2-trans,5-cis-tetradecadienoyl-CoA <=> 3-hydroxy-5-cis-tetradecenoyl-CoA  (intracellular)
   Genes: MetaCyc_GJTL_1850_MONOMER

615. MNXR62032_i, EC 5.1.99.1
   (S)-methylmalonyl-CoA <=> (R)-methylmalonyl-CoA  (intracellular)
   Genes: MetaCyc_GJTL_1083_MONOMER

616. MNXR49662_i, EC 3.2.1.4
   cellodextrin <=> cellulose + H2O  (intracellular)
   Genes: MetaCyc_GJTL_1009_MONOMER or MetaCyc_GJTL_2034_MONOMER

617. MNXR19809_i, EC 3.2.1.99
   a (1->5)-α-L-arabinan oligosaccharide <=> an L-arabinan + H2O  (intracellular)

618. MNXR24146_i
   DNA with G-A mismatch <=> DNA with removed adenine mismatch leaving an AP site  (intracellular)
   Genes: MetaCyc_GJTL_289_MONOMER

619. MNXR10776_i, EC 3.1.1.13, 3.1.1.2, 3.1.1.3
   H(+) + butyrate + 1,2-dibutyrin <=> tributyrin + H2O  (intracellular)
   Genes: MetaCyc_GJTL_1754_MONOMER or MetaCyc_GJTL_1755_MONOMER or MetaCyc_GJTL_2033_MONOMER

620. MNXR62226_i, EC 4.1.2.25
   glycolaldehyde + 2-amino-6-(hydroxymethyl)-7,8-dihydropteridin-4-ol <=> 7,8-dihydromonapterin  (intracellular)
   Genes: MetaCyc_GJTL_264_MONOMER

621. N-(6-aminohexanoyl)-6-aminohexanoate amidohydrolase, EC 3.5.1.46
   H2O + N-(6-aminohexanoyl)-6-aminohexanoic acid zwitterion <=> 2 6-aminohexanoic acid zwitterion  (intracellular)
   Genes: MetaCyc_GJTL_1506_MONOMER

622. 3-Hydroxy-2-methylpropanoyl-CoA hydrolase, EC 3.1.2.4
   H(+) + CoA + 3-hydroxy-2-isobutyrate <=> 3-hydroxy-2-methylpropanoyl-CoA(4-) + H2O  (intracellular)
   Genes: MetaCyc_GJTL_1850_MONOMER

623. MNXR62029_i, EC 4.2.1.17
   H2O + methylacrylyl-CoA <=> 3-hydroxy-2-methylpropanoyl-CoA(4-)  (intracellular)
   Genes: MetaCyc_GJTL_1850_MONOMER

624. MNXR63918_i, EC 3.1.2.-
   H2O + 3-trans,5-cis-tetradecadienoyl-CoA <=> H(+) + CoA + 3-trans,5-cis-tetradecadienoate  (intracellular)
   Genes: MetaCyc_GJTL_1006_MONOMER

625. MNXR56429_i, EC 3.1.3.3
   H(+) + serine zwitterion + phosphate <=> H(+) + O-phosphonatooxyserine(2-) + H2O  (intracellular)
   Genes: MetaCyc_GJTL_1999_MONOMER

626. MNXR49853_i, EC 3.4.-.-
   H2O + peptidoglycan D-alanyl-DAP crosslink <=> peptidoglycan tetrapeptide, glycan chain 1 + peptidoglycan tetrapeptide, glycan chain 2  (intracellular)
   Genes: MetaCyc_GJTL_252_MONOMER

627. MNXR23827_i
   CDP-D-glucose(2-) <=> CDP-N-methyl-L-glucosamine  (intracellular)

628. MNXR63753_i
   H(+) + CDP + dihydrostreptomycin 6-phosphate(1+) <=> CDP-N-methyl-L-glucosamine + O-(1->4)-alpha-L-dihydrostreptosylstreptidine 6-phosphate zwitterion  (intracellular)

629. MNXR23829_i
   2 H(+) + streptomycin 6-phosphate(1+) <=> dihydrostreptomycin 6-phosphate(1+)  (intracellular)

630. MNXR61732_i, EC 3.2.1.96
   H2O + a glycopeptide-D-mannosyl-N4-(N-acetyl-D-glucosaminyl)2-asparagine <=> a glycopeptide-D-mannosyl-N4-N-acetyl-D-glucosamine + N-acetyl-D-glucosamine-asparagine  (intracellular)
   Genes: MetaCyc_GJTL_968_MONOMER

631. MNXR20028_i, EC 4.2.99.18
   a 3'-terminal unsaturated sugar + a 5'-phosphopolynucleotide <=> a DNA containing abasic site  (intracellular)
   Genes: MetaCyc_GJTL_220_MONOMER

632. MNXR20567_i, EC 2.7.1.59
   H(+) + N-acetyl-D-glucosamine 6-phosphate + ADP <=> N-acetyl-beta-D-glucosamine + ATP  (intracellular)
   Genes: MetaCyc_GJTL_716_MONOMER

633. MNXR63890_i, EC 3.2.1.52
   N-acetyl-beta-D-glucosamine + 1,6-anhydro-N-acetyl-beta-muramate <=> N-acetyl-β-D-glucosamine(anhydrous)-N-acetylmuramate + H2O  (intracellular)
   Genes: MetaCyc_GJTL_1606_MONOMER

634. MNXR63873_i, EC 2.7.7.-
   single-stranded DNA <=> a short RNA Segment  (intracellular)
   Genes: MetaCyc_GJTL_934_MONOMER

635. MNXR2850_i, EC 5.3.1.12
   D-galacturonate <=> D-tagaturonate  (intracellular)
   Genes: MetaCyc_GJTL_2295_MONOMER

636. MNXR9190_i, EC 5.4.99.25
   a tRNA pseudouridine55 <=> a tRNA uridine55  (intracellular)
   Genes: MetaCyc_GJTL_1371_MONOMER

637. MNXR62122_i, EC 2.7.1.16
   H(+) + L-xylulose 5-phosphate(2-) + ADP <=> L(or D)-ribulose + ATP  (intracellular)
   Genes: MetaCyc_GJTL_2285_MONOMER

638. MNXR5448_i, EC 2.7.1.16
   H(+) + ADP + L-ribulose 5-phosphate(2-) <=> ATP + L-ribulose  (intracellular)

639. MNXR61714_i, EC 3.2.1.55
   H2O + a (1->5)-α-L-arabinan oligosaccharide <=> beta-L-arabinofuranose  (intracellular)
   Genes: MetaCyc_GJTL_2274_MONOMER

640. MNXR20792_i
   (S)-4,5-dihydroxypentane-2,3-dione <=> (2S,4S)-2-methyl-2,4-dihydroxydihydrofuran-3-one  (intracellular)

641. MNXR20794_i
   H2O + (2S,4S)-2-methyl-2,4-dihydroxydihydrofuran-3-one <=> (2S,4S)-2-methyl-2,3,3,4-tetrahydroxytetrahydrofuran  (intracellular)

642. MNXR20037_i, EC 5.3.3.14
   a cis-Δ3-decenoyl-[acp] <=> a trans-Δ2-decenoyl-[acp]  (intracellular)

643. MNXR63002_i
   2-Hydroxy-2,4-pentadienoate <=> (3Z)-2-oxopent-3-enoate  (intracellular)

644. AMINOPARATHION-PHOSPHATASE-RXN
   amino-parathion: C10H16NO3PS + H2O <=> H(+) + diethylthiophosphate + 4-aminophenol  (intracellular)
   Genes: MetaCyc_GJTL_860_MONOMER

645. R03979, EC 3.1.8.1
   H2O + aryl dialkyl phosphate <=> phenol + dialkyl phosphate  (intracellular)
   Genes: MetaCyc_GJTL_860_MONOMER

646. MNXR23433_i, EC 3.1.8.1
   H2O + parathion-methyl <=> 2 H(+) + dimethylthiophosphate + 4-nitrophenolate  (intracellular)
   Genes: MetaCyc_GJTL_860_MONOMER

647. ATP:1,6-anhydro-N-acetylmuramate 6-phosphotransferase, EC 2.7.1.170
   H2O + 1,6-anhydro-N-acetyl-beta-muramate + ATP <=> H(+) + N-acetyl-beta-muramate 6-phosphate + ADP  (intracellular)

648. MNXR22398_i
   2,3-diketogulonate <=> 2-carboxy-L-xylonolactone  (intracellular)

649. MNXR22399_i
   H2O + 2-carboxy-L-xylonolactone <=> H(+) + 2-carboxy-L-threo-pentonate  (intracellular)

650. MNXR22400_i
   cyclic- 3,4-O-oxalyl-L-threonate <=> cyclic-2,3-O-oxalyl-L-threonate  (intracellular)

651. MNXR9193_i, EC 5.4.99.28
   a tRNA pseudouridine32 <=> a tRNA uridine32  (intracellular)
   Genes: MetaCyc_GJTL_761_MONOMER

652. MNXR9197_i, EC 5.4.99.20
   a 23S rRNA pseudouridine2457 <=> a 23S rRNA uridine2457  (intracellular)
   Genes: MetaCyc_GJTL_761_MONOMER

653. MNXR9199_i, EC 5.4.99.22
   a pseudouridine2605 in 23S rRNA <=> a 23S rRNA uridine2605  (intracellular)
   Genes: MetaCyc_GJTL_761_MONOMER

654. MNXR21745_i, EC 5.4.99.24
   a 23S rRNA pseudouridine955/2504/2580 <=> a 23S rRNA uridine955/2504/2580  (intracellular)
   Genes: MetaCyc_GJTL_761_MONOMER

655. MNXR9198_i, EC 5.4.99.21
   a 23S rRNA pseudouridine2604 <=> a uridine2604 in 23S rRNA  (intracellular)
   Genes: MetaCyc_GJTL_761_MONOMER

656. MNXR21744_i, EC 5.4.99.23
   a 23S rRNA pseudouridine1911/1915/1917 <=> a 23S rRNA uridine1911/1915/1917  (intracellular)
   Genes: MetaCyc_GJTL_761_MONOMER

657. MNXR24324_i, EC 3.1.13.1
   AMP + RNase II substrate with no poly-A tail <=> RNase II poly-A substrate mRNA  (intracellular)
   Genes: MetaCyc_GJTL_724_MONOMER

658. D-ribose pyranase, EC 5.-.-.-, 5.4.99.-, 5.5.1.n1
   beta-D-ribopyranose <=> beta-D-ribose  (intracellular)
   Genes: MetaCyc_GJTL_18_MONOMER

659. Oligoglycosylglucosylceramide glycohydrolase, EC 3.2.1.123
   H2O + oligoglycosylglucosylceramide <=> starch + N-acylsphingosine  (intracellular)
   Genes: MetaCyc_GJTL_638_MONOMER

660. MNXR22478_i, EC 3.2.1.1
   starch + H2O <=> a large-branched glucan  (intracellular)
   Genes: MetaCyc_GJTL_586_MONOMER or MetaCyc_GJTL_879_MONOMER

661. MNXR4586_i, EC 2.7.1.16, 2.7.1.47
   H(+) + D-ribulose 5-phosphate(2-) + ADP <=> ATP + D-ribulose  (intracellular)

662. MNXR61924_i, EC 5.3.1.3
   D-lyxose <=> D-ribulose  (intracellular)
   Genes: MetaCyc_GJTL_604_MONOMER or MetaCyc_GJTL_605_MONOMER

663. MNXR62083_i, EC 2.4.2.2
   H(+) + pyrimidine nucleoside + phosphate <=> alpha-D-ribose 1-phosphate(2-) + pyrimidine nucleobase  (intracellular)
   Genes: MetaCyc_GJTL_1353_MONOMER

664. MNXR62606_i, EC 3.1.1.29
   H2O + Asn-tRNA(Asn) <=> 2 H(+) + L-asparagine zwitterion + tRNA(Asn)  (intracellular)
   Genes: MetaCyc_GJTL_524_MONOMER

665. MNXR21330_i, EC 4.2.1.17
   H2O + 4-coumaroyl-CoA <=> 3-(4-hydroxyphenyl)-3-hydroxy-propionyl-CoA  (intracellular)
   Genes: MetaCyc_GJTL_1850_MONOMER

666. MNXR63871_i
   ADP + single-stranded DNA + phosphate <=> a supercoiled duplex DNA + ATP  (intracellular)
   Genes: MetaCyc_GJTL_901_MONOMER or MetaCyc_GJTL_1301_MONOMER or MetaCyc_GJTL_1302_MONOMER or MetaCyc_GJTL_1461_MONOMER or MetaCyc_GJTL_1572_MONOMER or MetaCyc_GJTL_1716_MONOMER or MetaCyc_GJTL_2187_MONOMER

667. MNXR61645_i, EC 3.1.21.1
   double-stranded DNA <=> a 5' phosphodinucleotide + a 5'-phosphooligonucleotide  (intracellular)
   Genes: MetaCyc_GJTL_512_MONOMER

668. MNXR63859_i, EC 3.1.11.5
   double-stranded DNA <=> a 5'-phosphooligonucleotide  (intracellular)
   Genes: MetaCyc_GJTL_1297_MONOMER or MetaCyc_GJTL_1298_MONOMER or MetaCyc_GJTL_1299_MONOMER

669. MNXR19648_i, EC 3.1.21.2
   an AP(apurinic or apyrimidinic) site created by glycosylic bond cleavage <=> AP site removed from DNA  (intracellular)
   Genes: MetaCyc_GJTL_2179_MONOMER

670. MNXR63995_i
   actinorhodin intermediate <=> 2 Dihydrokalafungin  (intracellular)

671. BIOMASS_REACTION
   glycine + L-tyrosine zwitterion + L-aspartate(1-) + L-lysinium(1+) + L-threonine zwitterion + L-isoleucine zwitterion + L-leucine zwitterion + L-valine zwitterion + L-argininium(1+) + L-asparagine zwitterion + glutamate(1-) + L-glutamine zwitterion + L-proline + L-histidine zwitterion + L-alanine zwitterion + L-serine + L-cysteine zwitterion + L-methionine zwitterion + L-phenylalanine + L-tryptophan zwitterion + AMP + GMP(3-) + CMP + UMP(2-) + dAMP + dGMP(2-) + dCMP(2-) + dTMP + glycogen + ATP => ADP + phosphate + biomass  (biomass)

672. MNXR20651_i, EC 2.7.4.1
   ATP + long chain polyphosphate <=> long chain polyphosphate + ADP  (intracellular)
   Genes: MetaCyc_GJTL_331_MONOMER or MetaCyc_GJTL_1164_MONOMER

673. MNXR62024_i, EC 1.3.8.-
   H(+) + isobutyryl-CoA + FAD <=> H(+) + FADH2 + methylacrylyl-CoA  (intracellular)
   Genes: MetaCyc_GJTL_2158_MONOMER

674. MNXR19827_i, EC 3.4.11.-, 3.4.11.2, 3.4.21.-
   polypeptide <=> 2 polypeptide  (intracellular)
   Genes: MetaCyc_GJTL_1933_MONOMER